One subsystem of AGORA2 Streptococcus sp SK140, a genome-scale metabolic model of Streptococcus sp SK140, version 2.01: 20 reactions and 12 genes.

- chorismate + L-glutamine -> 4-amino-4-deoxychorismate + L-glutamate in the cytosol. 4-amino-4-deoxychorismate synthase (EC 2.6.1.85), encoded by HMPREF1116_RS05695 or HMPREF1116_RS05695 or HMPREF1116_RS05370.
- 4-amino-4-deoxychorismate -> 4-Aminobenzoate + H+ + Pyruvate in the cytosol. 4-aminobenzoate synthase (EC 4.1.3.38), encoded by HMPREF1116_RS05370.
- 2-Amino-4-hydroxy-6-hydroxymethyl-7,8-dihydropteridine + 4-Aminobenzoate -> Dihydropteroate + H2O in the cytosol. dihydropteroate synthase (EC 2.5.1.15), encoded by HMPREF1116_RS08770.
- ATP + Dihydropteroate + L-glutamate -> ADP + 7,8-Dihydrofolate + H+ + phosphate in the cytosol. dihydrofolate synthase (EC 6.3.2.12), encoded by (HMPREF1116_RS08765 or HMPREF1116_RS08380) and (HMPREF1116_RS08765 or HMPREF1116_RS08380).
- 7,8-Dihydrofolate + NADP+ <-> Folate + NADPH in the cytosol. dihydrofolate reductase (EC 1.5.1.3), encoded by HMPREF1116_RS07830.
- 7,8-Dihydrofolate + H+ + NADPH <-> NADP+ + 5,6,7,8-Tetrahydrofolate in the cytosol. Dihydrofolate Reductase (EC 1.5.1.3), encoded by HMPREF1116_RS07830.
- ATP + L-glutamate + 5,6,7,8-Tetrahydrofolate -> ADP + H+ + phosphate + Tetrahydrofolyl-[Glu](2) in the cytosol. TetrahydrofolateL-glutamate gamma-ligase (ADP-forming) (EC 6.3.2.17), encoded by (HMPREF1116_RS08765 or HMPREF1116_RS08380) and (HMPREF1116_RS08380 or HMPREF1116_RS08765).
- ATP + Formate + 5,6,7,8-Tetrahydrofolate -> 10-Formyltetrahydrofolate + ADP + phosphate in the cytosol. Formate-Tetrahydrofolate Ligase (EC 6.3.2.17), encoded by HMPREF1116_RS06455.
- 10-Formyltetrahydrofolate + ATP + 4 L-glutamate -> 10-formyltetrahydrofolate-[Glu](5) + ADP + 3 H2O + H+ + phosphate in the cytosol. Folylpolyglutamate Synthetase (10Fthf) (EC 6.3.2.17), encoded by (HMPREF1116_RS08765 or HMPREF1116_RS08380) and (HMPREF1116_RS08380 or HMPREF1116_RS08765).
- H2O + 5,10-Methenyltetrahydrofolate <-> 10-Formyltetrahydrofolate + H+ in the cytosol. Methenyltetrahydrofolate Cyclohydrolase (EC 3.5.4.9), encoded by HMPREF1116_RS06455 or (HMPREF1116_RS10630 and HMPREF1116_RS10630).
- 2-Amino-4-hydroxy-6-hydroxymethyl-7,8-dihydropteridine diphosphate + 4-Aminobenzoate -> Dihydropteroate + Diphosphate in the cytosol. dihydropteroate synthase (EC 2.5.1.15), encoded by HMPREF1116_RS08770.
- Dihydroneopterin -> 2-Amino-4-hydroxy-6-hydroxymethyl-7,8-dihydropteridine + glycolaldehyde in the cytosol. dihydroneopterin aldolase (EC 4.1.2.25), encoded by HMPREF1116_RS08755.
- 2-Amino-4-hydroxy-6-hydroxymethyl-7,8-dihydropteridine + ATP -> 2-Amino-4-hydroxy-6-hydroxymethyl-7,8-dihydropteridine diphosphate + AMP + H+ in the cytosol. 2-amino-4-hydroxy-6-hydroxymethyldihydropteridine diphosphokinase (EC 2.7.6.3), encoded by HMPREF1116_RS08755.
- 5-formyltetrahydrofolate(2-) + ATP -> ADP + 5,10-Methenyltetrahydrofolate + phosphate in the cytosol. 5-Formethyltetrahydrofolate Cyclo-Ligase (EC 6.3.3.2), encoded by HMPREF1116_RS02675.
- 5,10-Methylenetetrahydrofolate + NADP+ <-> 5,10-Methenyltetrahydrofolate + NADPH in the cytosol. Methylenetetrahydrofolate Dehydrogenase (NADP) (EC 1.5.1.5), encoded by HMPREF1116_RS10630 and HMPREF1116_RS10630.
- 5-Methyltetrahydrofolate + NADP+ <-> 2 H+ + 5,10-Methylenetetrahydrofolate + NADPH in the cytosol. methylenetetrahydrofolate reductase NADPH2 (EC 1.5.1.20), encoded by HMPREF1116_RS08095.
- GTP + H2O -> Formamidopyrimidine nucleoside triphosphate in the cytosol. GTP 7, 8-8, 9-Dihydrolase (EC 3.5.4.16), encoded by HMPREF1116_RS08760.
- Formamidopyrimidine nucleoside triphosphate + H2O -> 2,5-Diaminopyrimidine nucleoside triphosphate + Formate + H+ in the cytosol. Formamidopyrimidine Nucleoside Triphosphate 7, 8-8, 9-Dihydrolase (EC 3.5.4.16), encoded by HMPREF1116_RS08760.
- 2,5-Diaminopyrimidine nucleoside triphosphate -> 2,5-Diamino-6-(5-triphosphoryl-3,4-trihydroxy-2-oxopentyl)- amino-4-oxopyrimidine in the cytosol. GTP 7, 8-8, 9-Dihydrolase (EC 3.5.4.16), encoded by HMPREF1116_RS08760.
- 7,8-dihydroneopterin 3-triphosphate(4-) + H2O -> 2,5-Diamino-6-(5-triphosphoryl-3,4-trihydroxy-2-oxopentyl)- amino-4-oxopyrimidine in the cytosol. 2-Amino-4-Hydroxy-6- (Erythro-1, 2, 3-Trihydroxypropyl) Dihydropteridine Triphosphate 7, 8-8, 9-Dihydrolase (EC 3.5.4.16), encoded by HMPREF1116_RS08760.

Subsystem: Folate metabolism